A KEGG organism pathway
Organism: Wolbachia endosymbiont of Cimex lectularius (Prokaryotes > Bacteria > Alphaproteobacteria > Wolbachia)
Projected from a reference pathway through KEGG orthologs, so not all of it need apply to this organism.

Reaction sequence 1 (genes listed for only part of it)
(1) D-Fructose 6-phosphate => D-Glucosamine 6-phosphate. L-Glutamine + D-Fructose 6-phosphate <=> L-Glutamate + D-Glucosamine 6-phosphate (R00768, EC 2.6.1.16). Catalysed by glutamine---fructose-6-phosphate transaminase (isomerizing): glmS (WCLE_007370).
(2) D-Glucosamine 6-phosphate => alpha-D-Glucosamine 1-phosphate. Reaction R02060. No gene is listed for this step.
(3) alpha-D-Glucosamine 1-phosphate => N-Acetyl-alpha-D-glucosamine 1-phosphate. Acetyl-CoA + alpha-D-Glucosamine 1-phosphate <=> CoA + N-Acetyl-alpha-D-glucosamine 1-phosphate (R05332, EC 2.3.1.157). Catalysed by bifunctional UDP-N-acetylglucosamine pyrophosphorylase / glucosamine-1-phosphate N-acetyltransferase: glmU (WCLE_008340).
(4) N-Acetyl-alpha-D-glucosamine 1-phosphate => UDP-N-acetyl-alpha-D-glucosamine. UTP + N-Acetyl-alpha-D-glucosamine 1-phosphate <=> Diphosphate + UDP-N-acetyl-alpha-D-glucosamine (R00416, EC 2.7.7.23). Catalysed by bifunctional UDP-N-acetylglucosamine pyrophosphorylase / glucosamine-1-phosphate N-acetyltransferase: glmU.
(5) UDP-N-acetyl-alpha-D-glucosamine => UDP-N-acetyl-3-(1-carboxyvinyl)-D-glucosamine. Phosphoenolpyruvate + UDP-N-acetyl-alpha-D-glucosamine <=> UDP-N-acetyl-3-(1-carboxyvinyl)-D-glucosamine + Orthophosphate (R00660, EC 2.5.1.7). Catalysed by UDP-N-acetylglucosamine 1-carboxyvinyltransferase: murA (WCLE_006340).
(6) UDP-N-acetyl-3-(1-carboxyvinyl)-D-glucosamine => UDP-N-acetylmuramate. UDP-N-acetylmuramate + NAD+ <=> UDP-N-acetyl-3-(1-carboxyvinyl)-D-glucosamine + NADH + H+ (R03191, EC 1.3.1.98). Catalysed by UDP-N-acetylmuramate dehydrogenase: murB (WCLE_001920). Alternatively: UDP-N-acetylmuramate + NADP+ <=> UDP-N-acetyl-3-(1-carboxyvinyl)-D-glucosamine + NADPH + H+ (R03192, EC 1.3.1.98). Catalysed by UDP-N-acetylmuramate dehydrogenase: murB.

Further reactions
D-Mannose 6-phosphate <=> D-Mannose 1-phosphate (R01818, EC 5.4.2.8). Catalysed by phosphomannomutase: manB (WCLE_010760).

Name of this pathway: Biosynthesis of nucleotide sugars - Wolbachia endosymbiont of Cimex lectularius
KEGG pathway wcl01250
Class: Pathway map
